model_modified (SysBioChalmers/EnzymeConstrained_humanModels): Steroid metabolism
Organism: Homo sapiens
32 reactions and 38 genes.

1. 3Alpha, 7Alpha, 12Alpha-Trihydroxy-5Beta-Cholest-24-Enoyl Coenzyme A Hydratase (HMR_1644), EC 4.2.1.107
   3alpha,7alpha,12alpha-trihydroxy-5beta-cholest-24-enoyl-CoA + H2O -> (24R,25R)3alpha,7alpha,12alpha,24-tetrahydroxy-5beta-cholestanoyl-CoA  (mitochondria)
   Genes: ACAA1 and EHHADH and HSD17B4
   Evidence: PMID 10709654

2. 3-Hydroxyacyl Coenzyme A Dehydrogenase (HMR_1651), EC 1.1.1.35, 1.1.1.211
   (24R,25R)3alpha,7alpha,12alpha,24-tetrahydroxy-5beta-cholestanoyl-CoA + NAD+ <-> 3alpha,7alpha,12alpha-trihydroxy-5beta-24-oxocholestanoyl-CoA + H+ + NADH  (mitochondria)
   Genes: HSD17B10 and HADHA and HADH
   Evidence: PMID 10709654

3. HMR_1924
   cholesterol + STAR -> cholesterol-STAR  (cytosol)
   Genes: STARD7 or STARD8 or STARD13 or STARD4 or STARD5 or STARD10
   Evidence: PMID 15897605

4. HMR_1926
   cholesterol-STAR -> cholesterol + STAR  (mitochondria)
   Evidence: PMID 16973755

5. HMR 1927 (HMR_1927), EC 1.14.13.-
   cholesterol + H+ + NADPH + O2 -> 22beta-hydroxycholesterol + H2O + NADP+  (mitochondria)
   Genes: COQ6 or CYP4V2
   Evidence: PMID 9578606, 3024157

6. HMR_7935, EC 1.14.15.6
   cholesterol + H+ + NADPH + 2 O2 -> 2 H2O + isocaproic-aldehyde + NADP+ + pregnenolone  (mitochondria)
   Genes: CYP11A1

7. HMR_2003, EC 1.1.1.213
   3alpha-hydroxy-5alpha-pregnan-20-one + NADP+ <-> 5alpha-pregnane-3,20-dione + H+ + NADPH  (cytosol)
   Genes: AKR1C1 or AKR1C3

8. Transferred to 1.3.1.30 And 1.3.1.22 (HMR_2002)
   5alpha-pregnane-3,20-dione + NADP+ <-> H+ + NADPH + progesterone  (cytosol)
   Genes: SRD5A3 or SRD5A1 or SRD5A2

9. Steroid 21-Monooxygenase (HMR_2007), EC 1.14.99.10
   H+ + NADPH + O2 + progesterone -> 11-deoxycorticosterone + H2O + NADP+  (cytosol)
   Genes: CYP21A2
   Evidence: PMID 3487786, 3038528

10. HMR_7976
   H+ + NADPH + progesterone -> 20alpha-hydroxy-4-pregnen-3-one + NADP+  (cytosol)
   Genes: AKR1C1

11. HMR_2004, EC 1.1.1.50
   5alpha-pregnane-3,20-dione + H+ + NADH <-> allopregnanolone + NAD+  (cytosol)
   Genes: AKR1C4
   Evidence: PMID 12416991

12. HMR_2005, EC 1.14.99.10
   allopregnanolone + H+ + NADH + O2 -> 21-hydroxyallopregnanolone + H2O + NAD+  (cytosol)
   Genes: CYP21A2
   Evidence: PMID 12376740

13. HMR_4766, EC 2.4.1.17
   bilirubin + 2 UDP-glucuronate -> bilirubin-bisglucuronoside + 2 UDP  (endoplasmic reticulum)
   Genes: UGT2B7
   Evidence: PMID 10575553, 12920162, 16399341

14. HMR_7940
   4-androstene-3,17-dione + NADPH + 2 O2 -> estrone + formate + 2 H2O + NADP+  (endoplasmic reticulum)
   Genes: CYP2J2 or CYP2U1 or CYP2S1 or CYP4F11 or CYP3A7-CYP3A51P

15. HMR_7962, EC 2.4.1.17
   estrone + UDP-glucuronate -> estrone-glucuronide + UDP  (endoplasmic reticulum)
   Genes: UGT1A1

16. HMR_7968, EC 1.1.1.62, 1.1.1.64
   estrone + H+ + NADH -> estradiol-17beta + NAD+  (endoplasmic reticulum)
   Genes: HSD17B2 or HSD17B7 or HSD17B12 or HSD17B11 or HSD17B8

17. HMR_7648, EC 2.4.1.17
   estradiol-17beta + UDP-glucuronate -> estradiol-17beta 3-glucuronide + UDP  (endoplasmic reticulum)
   Genes: UGT2B7

18. ESTRr
   estradiol-17beta + H+ + NADPH + O2 -> estriol + H2O + NADP+  (endoplasmic reticulum)

19. HMR_7984, EC 2.4.1.17
   estriol + UDP-glucuronate -> 16-glucuronide-estriol + UDP  (endoplasmic reticulum)
   Genes: UGT2B28

20. 17Beta-Estradiol 17-Dehydrogenase (HMR_2041), EC 1.1.1.62, 1.1.1.64
   estrone [endoplasmic reticulum] + H+ [cytosol] + NADPH [endoplasmic reticulum] -> estradiol-17beta [endoplasmic reticulum] + NADP+ [endoplasmic reticulum]
   Genes: HSD17B2 or HSD17B7 or HSD17B12 or HSD17B11 or HSD17B8
   Evidence: PMID 19027824

21. Testicular 17-Beta-Hydroxysteroid Dehydrogenase (HSD17B7r), EC 1.1.1.62
   estrone + H+ + NADPH -> estradiol-17beta + NADP+  (endoplasmic reticulum)
   Genes: HSD17B7
   Evidence: PMID 12732193

22. HMR_7955, EC 1.1.1.239
   4-androstene-3,17-dione + H+ + NADH -> NAD+ + testosterone  (endoplasmic reticulum)
   Genes: HSD17B2 or HSD17B8

23. HMR_7941
   NADPH + 2 O2 + testosterone -> estradiol-17beta + formate + 2 H2O + NADP+  (endoplasmic reticulum)
   Genes: CYP2J2 or CYP2U1 or CYP2S1 or CYP4F11 or CYP3A7-CYP3A51P

24. HMR_7957, EC 1.14.14.1
   H+ + NADPH + O2 + testosterone -> 19-hydroxytestosterone + H2O + NADP+  (endoplasmic reticulum)
   Genes: CYP2J2 or CYP2U1 or CYP2S1 or CYP4F11 or CYP3A7-CYP3A51P

25. HMR_7959, EC 2.4.1.17
   testosterone + UDP-glucuronate -> testosterone glucuronide + UDP  (endoplasmic reticulum)
   Genes: UGT2B7

26. HMR_7965, EC 2.4.1.17
   androsterone + UDP-glucuronate -> androsterone-glucuronide + UDP  (endoplasmic reticulum)
   Genes: UGT2B7

27. HMR_7970, EC 1.1.1.270
   androsterone + H+ + NADPH + 1.5 O2 -> 16alpha-hydroxydehydroepiandrosterone + 2 H2O + NADP+  (endoplasmic reticulum)
   Genes: HSD17B7

28. HMR_7972, EC 5.3.3.1
   16alpha-hydroxydehydroepiandrosterone + H+ + NADPH -> 5alpha-androstane-3,17-dione + H2O + NADP+  (endoplasmic reticulum)
   Genes: HSD3B1

29. HMR_7980, EC 2.4.1.17
   etiocholanolone + UDP-glucuronate -> etiocholan-3alpha-ol-17-one 3-glucuronide + UDP  (endoplasmic reticulum)
   Genes: UGT1A1

30. HMR_7987, EC 2.4.1.17
   5-alpha-dihydrotestosterone + UDP-glucuronate -> 5alpha-dihydrotestosterone-glucuronide + UDP  (endoplasmic reticulum)
   Genes: UGT2B28

31. Steroid Sulfotransferase (CHSTEROLSULT), EC 2.8.2.2
   cholesterol + PAPS -> cholesterol-sulfate + H+ + PAP  (cytosol)
   Genes: SULT1A3
   Evidence: PMID 12145317, 9799594

32. Estrogen Sulfotransferase (ESTSULT), EC 2.8.2.4
   estrone + PAPS -> estrone 3-sulfate + H+ + PAP  (cytosol)
   Genes: SULT1A1 or SULT1A3
   Evidence: PMID 11535246, 8185618